Organism: Homo sapiens
Category: Metabolite Pathway / Metabolic

Summary:
A triglyceride (TG, triacylglycerol, TAG, or triacylglyceride) is an ester derived from glycerol and three fatty acids. Triglycerides are the main constituents of body fat in humans and other animals, as well as vegetable fat. They are also present in the blood to enable the bidirectional transference of adipose fat and blood glucose from the liver, and are a major component of human skin oils. (Wikipedia) De novo biosynthesis of triglycerides is also known as the phosphatidic acid pathway, and it is mainly associated with the liver and adipose tissue. All membrane-localized enzymes are coloured dark green in the image. First, dihydroxyacetone phosphate (or glycerone phosphate) from glycolysis is used by the cytosolic enzyme glycerol-3-phosphate dehydrogenase [NAD(+)] to synthesize sn-glycerol 3-phosphate. Second, the mitochondrial outer membrane enzyme glycerol-3-phosphate acyltransferase esterifies an acyl-group to the sn-1 position of sn-glycerol 3-phosphate to form 1-acyl-sn-glycerol 3-phosphate (lysophosphatidic acid or LPA). The next three steps are localized to the endoplasmic reticulum membrane. The enzyme 1-acyl-sn-glycerol-3-phosphate acyltransferase converts LPA into phosphatidic acid (1,2-diacyl-sn-glycerol 3-phosphate) by esterifying an acyl-group to the sn-2 position of the glycerol backbone. Next, magnesium-dependent phosphatidate phosphatase catalyzes the conversion of phosphatidic acid into diacylglycerol. Last, the enzyme diacylglycerol O-acyltransferase synthesizes triacylglycerol from diacylglycerol and a fatty acyl-CoA.

Steps:
1. NADH + Dihydroxyacetone phosphate + Hydrogen Ion => NAD + Glycerol 3-phosphate; enzyme: Glycerol-3-phosphate dehydrogenase [NAD(+)], cytoplasmic (GPD1)
2. Isotetracosanoyl-CoA + Glycerol 3-phosphate => Coenzyme A + LPA(i-24:0/0:0); enzyme: Glycerol-3-phosphate acyltransferase 1, mitochondrial (GPAM)
3. Anteisotridecanoyl-CoA + LPA(i-24:0/0:0) => Coenzyme A + PA(i-24:0/a-13:0); enzyme: 1-acyl-sn-glycerol-3-phosphate acyltransferase alpha (AGPAT1)
4. Water + PA(i-24:0/a-13:0) => DG(i-24:0/a-13:0/0:0) + Phosphate; enzyme: Phosphatidate phosphatase LPIN1 (LPIN1)
5. DG(i-24:0/a-13:0/0:0) + Tridecanoyl-CoA => Coenzyme A + TG(i-24:0/a-13:0/13:0); enzyme: Diacylglycerol O-acyltransferase 1 (DGAT1)

Linked pathways:
Glycolysis via Dihydroxyacetone phosphate

Proteins:
Glycerol-3-phosphate acyltransferase 1, mitochondrial (GPAM, Q9HCL2); Glycerol-3-phosphate dehydrogenase [NAD(+)], cytoplasmic (GPD1, P21695); 1-acyl-sn-glycerol-3-phosphate acyltransferase alpha (AGPAT1, Q99943); Diacylglycerol O-acyltransferase 1 (DGAT1, O75907); Phosphatidate phosphatase LPIN1 (LPIN1, Q14693)

Metabolites:
Anteisotridecanoyl-CoA; Coenzyme A; DG(i-24:0/a-13:0/0:0); Dihydroxyacetone phosphate; Glycerol 3-phosphate; Hydrogen Ion; Isotetracosanoyl-CoA; LPA(i-24:0/0:0); NAD; NADH; PA(i-24:0/a-13:0); Phosphate; TG(i-24:0/a-13:0/13:0); Tridecanoyl-CoA; Water

References:
PMID 18238778, PMID 21873652, PMID 16214399, PMID 8944226, PMID 24549054, PMID 7772607, PMID 14702039, PMID 17974005

Pathway: De Novo Triacylglycerol Biosynthesis TG(i-24:0/a-13:0/13:0) (SMP0042829, PW043733)